Heme synthesis in Klebsiella pneumoniae subsp pneumoniae KPNIH12
Subsystem of AGORA2 Klebsiella pneumoniae subsp pneumoniae KPNIH12, a genome-scale metabolic model of Klebsiella pneumoniae subsp pneumoniae KPNIH12, version 2.01. It holds 9 reactions and 10 genes.
Reactions are grouped by the subsystem they have in other AGORA2 strains.

- Fe2+ + Protoporphyrin → 2 H+ + Protoheme in the cytoplasm. Ferrochelatase, Cytosol, encoded by KPNIH12_RS23875. MetaNetX MNXR70157.
- Farnesyl diphosphate + H2O + Protoheme → Heme O + Diphosphate in the cytoplasm. Heme O synthase (EC 2.5.1.-), encoded by KPNIH12_RS23550. MetaNetX MNXR83103.
- L-Glutamate 1-semialdehyde ⇌ 5-Amino-4-oxopentanoate in the cytoplasm. glutamate-1-semialdehyde aminotransferase (EC 5.4.3.8), encoded by KPNIH12_RS08695. MetaNetX MNXR2422.
- 2 5-Amino-4-oxopentanoate → 2 H2O + H+ + Porphobilinogen in the cytoplasm. Porphobilinogen Synthase (EC 4.2.1.24), encoded by KPNIH12_RS23180 or WP_002917672.1. Rhea 24067; KEGG R00036; MetaNetX MNXR103095.
- H2O + 4 Porphobilinogen → Hydroxymethylbilane + 4 Ammonium in the cytoplasm. Hydroxymethylbilane Synthase (EC 2.5.1.61, 4.3.1.8), encoded by KPNIH12_RS06730. Rhea 13188; KEGG R00084; MetaNetX MNXR100658.
- Hydroxymethylbilane → H2O + Uroporphyrinogen III in the cytoplasm. Uroporphyrinogen-Iii Synthase (EC 4.2.1.75), encoded by KPNIH12_RS06725 or WP_002883380.1. KEGG R03165; MetaNetX MNXR105139.
- 4 H+ + Uroporphyrinogen III → 4 CO2 + Coproporphyrinogen III in the cytoplasm. Uroporphyrinogen Decarboxylase (Uroporphyrinogen Iii) (EC 4.1.1.37), encoded by KPNIH12_RS03585. KEGG R03197; MetaNetX MNXR105140.
- Coproporphyrinogen III + 2 H+ + O2 → 2 CO2 + 2 H2O + Protoporphyrinogen IX in the cytoplasm. Coproporphyrinogen Oxidase (O2 Required) (EC 1.3.3.3), encoded by KPNIH12_RS18080. Rhea 18260; KEGG R03220; MetaNetX MNXR96880.
- UroporphyrinogenI + 4 H+ → 4 CO2 + Coproporphyrinogen I in the cytoplasm. uroporphyrinogen decarboxylase (uroporphyrinogen I) (EC 4.1.1.37), encoded by KPNIH12_RS03585. MetaNetX MNXR5289.